# Glycerophospholipid metabolism - Staphylococcus aureus subsp. aureus ST228/10388 (MRSA)
KEGG pathway saut00564
Organism: Staphylococcus aureus subsp. aureus ST228/10388 (MRSA) (Prokaryotes > Bacteria > Bacilli > Staphylococcus)
Projected from a reference pathway through KEGG orthologs, so not all of it need apply to this organism.
Class: Metabolism > Lipid metabolism

## Reactions
Phosphatidate => CDP-diacylglycerol. CTP + Phosphatidate <=> Diphosphate + CDP-diacylglycerol (R01799, EC 2.7.7.41). Catalysed by phosphatidate cytidylyltransferase: cdsA (SAI1T1_2009040).
1,2-Diacyl-sn-glycerol => Phosphatidate. ATP + 1,2-Diacyl-sn-glycerol <=> ADP + Phosphatidate (R02240, EC 2.7.1.107). Catalysed by diacylglycerol kinase (ATP): SAI1T1_2014390.
sn-Glycero-3-phosphocholine => sn-Glycerol 3-phosphate + Choline. sn-Glycero-3-phosphocholine + H2O <=> Choline + sn-Glycerol 3-phosphate (R01030, EC 3.1.4.46). Catalysed by glycerophosphoryl diester phosphodiesterase: SAI1T1_2012580, glpQ (SAI1T1_2006700), SAI1T1_2000260, SAI1T1_2007960, glpQ1 (SAI1T1_2001740).
sn-Glycerol 3-phosphate <=> Glycerone phosphate. sn-Glycerol 3-phosphate + NAD+ <=> Glycerone phosphate + NADH + H+ (R00842, EC 1.1.1.94). Catalysed by glycerol-3-phosphate dehydrogenase (NAD(P)+): gpsA (SAI1T1_2010650).
1-Acyl-sn-glycerol 3-phosphate => Phosphatidate. Phosphatidate + CoA <=> 1-Acyl-sn-glycerol 3-phosphate + Acyl-CoA (R02241, EC 2.3.1.51). Catalysed by 1-acyl-sn-glycerol-3-phosphate acyltransferase: SAI1T1_2012640.
sn-Glycerol 1-phosphate => Heptaprenylglyceryl phosphate. sn-Glycerol 1-phosphate + all-trans-Heptaprenyl diphosphate <=> Heptaprenylglyceryl phosphate + Diphosphate (R12699, EC 2.5.1.-). Catalysed by heptaprenylglyceryl phosphate synthase: pcrB (SAI1T1_2014460).
Heptaprenylglycerol => Diacetylheptaprenylglycerol. Heptaprenylglycerol + 2 Acetyl-CoA <=> Diacetylheptaprenylglycerol + 2 CoA (R12701, EC 2.3.1.-). Catalysed by heptaprenylglycerol acetyltransferase: SAI1T1_2005950.
sn-Glycerol 3-phosphate <=> Glycerone phosphate. sn-Glycerol 3-phosphate + NADP+ <=> Glycerone phosphate + NADPH + H+ (R00844, EC 1.1.1.94). Catalysed by glycerol-3-phosphate dehydrogenase (NAD(P)+): gpsA.
sn-Glycerol 3-phosphate <=> Glycerone phosphate. sn-Glycerol 3-phosphate + FAD <=> Glycerone phosphate + FADH2 (R00848, EC 1.1.5.3). Catalysed by glycerol-3-phosphate dehydrogenase: glpD (SAI1T1_2009360).
sn-Glycerol 3-phosphate => 1-Acyl-sn-glycerol 3-phosphate. Acyl phosphate + sn-Glycerol 3-phosphate <=> 1-Acyl-sn-glycerol 3-phosphate + Orthophosphate (R12241, EC 2.3.1.275). Catalysed by acyl phosphate:glycerol-3-phosphate acyltransferase: plsY (SAI1T1_2009710).
sn-Glycero-3-phosphoethanolamine => Ethanolamine + sn-Glycerol 3-phosphate. sn-Glycero-3-phosphoethanolamine + H2O <=> Ethanolamine + sn-Glycerol 3-phosphate (R01470, EC 3.1.4.46). Catalysed by glycerophosphoryl diester phosphodiesterase: SAI1T1_2012580, glpQ, SAI1T1_2000260, SAI1T1_2007960, glpQ1.
CDP-diacylglycerol => Phosphatidylglycerophosphate. CDP-diacylglycerol + sn-Glycerol 3-phosphate <=> CMP + Phosphatidylglycerophosphate (R01801, EC 2.7.8.5). Catalysed by CDP-diacylglycerol---glycerol-3-phosphate 3-phosphatidyltransferase: SAI1T1_2009220.
Phosphatidylglycerol => Cardiolipin. 2 Phosphatidylglycerol <=> Cardiolipin + Glycerol (R07390, EC 2.7.8.-). Catalysed by cardiolipin synthase A/B: cls (SAI1T1_2015380), cls1 (SAI1T1_2009450).

## Other genes on the map
SAI1T1_2012960: Lysophospholipase homolog [K01048; EC 3.1.1.5]
